Glucosinolate biosynthesis in Francisella philomiragia
Subsystem of 28110.68 (emmamglass/ProbioticsAndWomensHealth), a genome-scale metabolic model of Francisella philomiragia. It holds 7 reactions and 2 genes.
The model file names no subsystems; reactions are grouped by the subsystem or pathway that their identifiers have in BiGG, VMH, KEGG or MetaCyc, so a group may be only a fragment of its pathway.
The model names genes by KEGG entries, such as fpt:BZ13_696. These are probably homologs, not this organism's own genes.

1. L-methionine:2-oxo-acid aminotransferase (rxn14382_c), EC 2.6.1.-, 2.6.1.88
   2-Oxo acid + L-Methionine <=> 4-methylthio 2-oxobutyrate + L-Amino acid  (cytosol)
   Genes: fpt:BZ13_696

2. 2-(2'-methylthio)ethylmalate hydroxymutase (rxn13975_c), EC 5.4.4.-
   2-(2'-Methylthio)ethylmalate <=> 3-(2'-Methylthio)ethylmalate  (cytosol)
   Genes: fpm:LA56_1403

3. 2-(3'-methylthio)heptylmalate hydroxymutase (rxn14156_c), EC 5.4.4.-
   2-(7'-Methylthio)heptylmalate <=> 3-(7'-Methylthio)heptylmalate  (cytosol)
   Genes: fpm:LA56_1403

4. 2-(3'-methylthio)butylmalate hydroxymutase (rxn14059_c), EC 5.4.4.-
   2-(4'-Methylthio)butylmalate <=> 3-(4'-Methylthio)butylmalate  (cytosol)
   Genes: fpm:LA56_1403

5. 2-(3'-methylthio)pentylmalate hydroxymutase (rxn14278_c), EC 5.4.4.-
   2-(5'-Methylthio)pentylmalate <=> 3-(5'-Methylthio)pentylmalate  (cytosol)
   Genes: fpm:LA56_1403

6. 2-(3'-methylthio)hexylmalate hydroxymutase (rxn13995_c), EC 5.4.4.-
   2-(6'-Methylthio)hexylmalate <=> 3-(6'-Methylthio)hexylmalate  (cytosol)
   Genes: fpm:LA56_1403

7. 2-(3'-methylthio)propylmalate hydroxymutase (rxn14248_c), EC 5.4.4.-
   2-(3'-Methylthio)propylmalate <=> 3-(3'-Methylthio)propylmalate  (cytosol)
   Genes: fpm:LA56_1403